UTI89 (PaulineGHG/aucomana): autoinducer AI-2 biosynthesis II (Vibrio)
Organism: an organism or community that the file does not name
4 reactions and 2 genes.

- S-adenosyl-L-homocysteine + H2O -> S-ribosyl-L-homocysteine + adenine in the cytosol. S-Adenosyl-L-homocysteine homocysteinylribohydrolase, encoded by UTI89_C0175.
- S-ribosyl-L-homocysteine -> L-homocysteine + autoinducer 2 in the cytosol. S-ribosylhomocysteinase, encoded by UTI89_C3049.
- autoinducer 2 -> (2S,4S)-2-methyl-2,4-dihydroxydihydrofuran-3-one in the cytosol. RXN-10016, no gene assigned.
- (2S,4S)-2-methyl-2,4-dihydroxydihydrofuran-3-one + H2O -> (2S,4S)-2-methyl-2,3,3,4-tetrahydroxytetrahydrofuran in the cytosol. RXN-10018, no gene assigned.